Path2Models BMID000000141161: Terpenoid backbone biosynthesis
Organism: Ehrlichia chaffeensis (strain Arkansas)
12 reactions and 8 genes.
The model assigns no subsystems; reactions are grouped by the KEGG pathway of their KEGG reaction, so a group may be only a fragment of its pathway. Arrows are two-way because the pipeline did not curate directions.

1. 1-Deoxy-D-xylulose-5-phosphate isomeroreductase, EC 1.1.1.267
   H(+) + NADPH + 1-deoxy-D-xylulose 5-phosphate(2-) ⇌ 2-C-methyl-D-erythritol 4-phosphate(2-) + NADP(+)  (intracellular)
   Genes: ECH_0557

2. CTP: 2-C-Methyl-D-erythritol 4-phosphate cytidylyltransferase, EC 2.7.7.60
   H(+) + diphosphate(3-) + 4-CDP-2-C-methyl-D-erythritol(2-) ⇌ H(+) + 2-C-methyl-D-erythritol 4-phosphate(2-) + CTP(3-)  (intracellular)
   Genes: ECH_0157

3. dimethyallyl diphosphate:NADP+ oxidoreductase, EC 1.17.1.2
   Dimethylallyl diphosphate + H2O + NADP(+) ⇌ H(+) + NADPH + 1-hydroxy-2-methyl-2-(E)-butenyl 4-diphosphate  (intracellular)
   Genes: ECH_0502

4. (E)-4-hydroxy-3-methylbut-2-en-1-yl-diphosphate:oxidized ferredoxin oxidoreductase (hydrating), EC 1.17.7.1
   H(+) + 2-C-methyl-D-erythritol 2,4-cyclic diphosphate(2-) + 2 reduced ferredoxin ⇌ 2 oxidized ferredoxin + H2O + 1-hydroxy-2-methyl-2-(E)-butenyl 4-diphosphate  (intracellular)
   Genes: ECH_0559

5. R08210, EC 1.17.1.2
   Dimethylallyl diphosphate + H2O + NAD(+) ⇌ H(+) + NADH(2-) + 1-hydroxy-2-methyl-2-(E)-butenyl 4-diphosphate  (intracellular)
   Genes: ECH_0502

6. isopentenyl-diphosphate:NAD(P)+ oxidoreductase, EC 1.17.1.2
   H2O + NADP(+) + Isopentenyl diphosphate ⇌ H(+) + NADPH + 1-hydroxy-2-methyl-2-(E)-butenyl 4-diphosphate  (intracellular)
   Genes: ECH_0502

7. isopentenyl-diphosphate:NAD+ oxidoreductase, EC 1.17.1.2
   H2O + NAD(+) + Isopentenyl diphosphate ⇌ H(+) + NADH(2-) + 1-hydroxy-2-methyl-2-(E)-butenyl 4-diphosphate  (intracellular)
   Genes: ECH_0502

8. ATP:4-(Cytidine 5'-diphospho)-2-C-methyl-D-erythritol 2-phosphotransferase, EC 2.7.1.148
   H(+) + 4-CDP-2-C-methyl-D-erythritol 2-phosphate + ADP ⇌ 4-CDP-2-C-methyl-D-erythritol(2-) + ATP  (intracellular)
   Genes: ECH_0757

9. 2-Phospho-4-(cytidine 5'-diphospho)-2-C-methyl-D-erythritol CMP-lyase (cyclizing), EC 4.6.1.12
   4-CDP-2-C-methyl-D-erythritol 2-phosphate ⇌ 2-C-methyl-D-erythritol 2,4-cyclic diphosphate(2-) + CMP  (intracellular)
   Genes: ECH_0156

10. GPPSYN-RXN, EC 2.5.1.1, 2.5.1.10, 2.5.1.29
   Dimethylallyl diphosphate + Isopentenyl diphosphate ⇌ Geranyl diphosphate + diphosphate(3-)  (intracellular)
   Genes: ECH_0455

11. Geranyl-diphosphate:isopentenyl-diphosphate geranyltrans-transferase, EC 2.5.1.1, 2.5.1.10, 2.5.1.29
   Geranyl diphosphate + Isopentenyl diphosphate ⇌ diphosphate(3-) + Farnesyl diphosphate  (intracellular)
   Genes: ECH_0455

12. (2E,6E)-farnesyl-diphosphate:isopentenyl-diphosphate farnesyltranstransferase (adding 5 isopentenyl units), EC 2.5.1.90
   Farnesyl diphosphate + 5 Isopentenyl diphosphate ⇌ 5 diphosphate(3-) + all-trans-Octaprenyl diphosphate  (intracellular)
   Genes: ECH_0088